KBase model GCF_000767465.1: Transport, Inner Membrane
Organism: Novosphingobium pentaromativorans US6-1
19 reactions and 11 genes.
The model file names no subsystems; reactions are grouped by the subsystem or pathway that their identifiers have in BiGG, VMH, KEGG or MetaCyc, so a group may be only a fragment of its pathway.

1. Cob(1)alamin transport via ABC system (rxn10147_c0), EC 3.6.3.33
   H2O [cytosol] + ATP [cytosol] + Cbl [extracellular space] => ADP [cytosol] + Phosphate [cytosol] + H+ [cytosol] + Cbl [cytosol]
   Genes: JI59_RS15095 and JI59_RS15100 and JI59_RS15090

2. D-glucosamine transport via PEP:Pyr PTS (rxn05569_c0)
   Phosphoenolpyruvate [cytosol] + GLUM [extracellular space] <=> Pyruvate [cytosol] + D-Glucosamine phosphate [cytosol]
   Genes: JI59_RS21425 and JI59_RS08575

3. D-fructose transport via PEP:Pyr PTS (rxn05560_c0)
   Phosphoenolpyruvate [cytosol] + D-Fructose [extracellular space] <=> Pyruvate [cytosol] + D-fructose-1-phosphate [cytosol]
   Genes: JI59_RS21425 and JI59_RS21435 and JI59_RS08575

4. mannitol transport via PEP:Pyr PTS (rxn05617_c0)
   Phosphoenolpyruvate [cytosol] + D-Mannitol [extracellular space] <=> Pyruvate [cytosol] + D-mannitol-1-phosphate [cytosol]
   Genes: JI59_RS21425 and JI59_RS08575

5. maltose transport via PEP:Pyr PTS (rxn05607_c0)
   Phosphoenolpyruvate [cytosol] + Maltose [extracellular space] <=> Pyruvate [cytosol] + maltose-6-phosphate [cytosol]
   Genes: JI59_RS21425 and JI59_RS08575

6. sucrose transport via PEP:Pyr PTS (rxn05655_c0)
   Phosphoenolpyruvate [cytosol] + Sucrose [extracellular space] <=> Pyruvate [cytosol] + 6-Phosphosucrose [cytosol]
   Genes: JI59_RS21425 and JI59_RS08575

7. Galactitol transport via PEP:Pyr PTS (rxn05567_c0)
   Phosphoenolpyruvate [cytosol] + Dulcose [extracellular space] <=> Pyruvate [cytosol] + Galactitol 1-phosphate [cytosol]
   Genes: JI59_RS21425 and JI59_RS08575

8. N-Acetyl-D-glucosamine transport via PEP:Pyr PTS (rxn05485_c0)
   Phosphoenolpyruvate [cytosol] + N-Acetyl-D-glucosamine [extracellular space] <=> Pyruvate [cytosol] + N-Acetyl-D-glucosamine 6-phosphate [cytosol]
   Genes: JI59_RS21425 and JI59_RS08575

9. arbutin transport via PEP:Pyr PTS (rxn05501_c0)
   Phosphoenolpyruvate [cytosol] + Ursin [extracellular space] <=> Pyruvate [cytosol] + Arbutin-6P [cytosol]
   Genes: JI59_RS21425 and JI59_RS08575

10. D-sorbitol transport via PEP:Pyr PTS (rxn10184_c0)
   Phosphoenolpyruvate [cytosol] + Sorbitol [extracellular space] <=> Pyruvate [cytosol] + Sorbitol 6-phosphate [cytosol]
   Genes: JI59_RS21425 and JI59_RS08575

11. D-mannose transport via PEP:Pyr PTS (rxn05610_c0)
   Phosphoenolpyruvate [cytosol] + D-Mannose [extracellular space] <=> Pyruvate [cytosol] + D-mannose-6-phosphate [cytosol]
   Genes: JI59_RS21425 and JI59_RS08575

12. D-glucose transport via PEP:Pyr PTS (rxn05226_c0)
   D-Glucose [extracellular space] + Phosphoenolpyruvate [cytosol] <=> Pyruvate [cytosol] + D-glucose-6-phosphate [cytosol]
   Genes: JI59_RS21425 and JI59_RS08575

13. trehalose transport via PEP:Pyr PTS (rxn02005_c0)
   Phosphoenolpyruvate [cytosol] + TRHL [extracellular space] <=> Pyruvate [cytosol] + Trehalose 6-phosphate [cytosol]
   Genes: JI59_RS21425 and JI59_RS08575

14. Na+/glutamate symport (rxn05298_c0)
   L-Glutamate [extracellular space] + Na+ [extracellular space] <=> L-Glutamate [cytosol] + Na+ [cytosol]
   Genes: JI59_RS13000

15. D-glucuronate transport via proton symport, reversible (rxn05574_c0), EC 2.A.1.14.-
   H+ [extracellular space] + Glucuronate [extracellular space] <=> H+ [cytosol] + Glucuronate [cytosol]
   Genes: JI59_RS19725

16. D-galacturonate transport via proton symport, reversible (rxn05673_c0), EC 2.A.1.14.-
   H+ [extracellular space] + D-Galacturonate [extracellular space] <=> H+ [cytosol] + D-Galacturonate [cytosol]
   Genes: JI59_RS19725

17. D-galactose transport in via proton symport (rxn05566_c0)
   H+ [extracellular space] + Galactose [extracellular space] <=> H+ [cytosol] + Galactose [cytosol]
   Genes: JI59_RS21540

18. manganese transport in via proton symport (rxn05618_c0), EC 2.A.55.-.-
   Mn2+ [extracellular space] + H+ [extracellular space] => Mn2+ [cytosol] + H+ [cytosol]
   Genes: JI59_RS22350

19. L-rhamnose transport via proton symport (rxn05646_c0)
   H+ [extracellular space] + L-Rhamnose [extracellular space] <=> H+ [cytosol] + L-Rhamnose [cytosol]
   Genes: JI59_RS20075

Genes: JI59_RS15095, JI59_RS15100, JI59_RS15090, JI59_RS21425, JI59_RS08575, JI59_RS21435, JI59_RS13000, JI59_RS19725, JI59_RS21540, JI59_RS22350, JI59_RS20075